One subsystem of Lactobacillus parabuchneri DSM 5707 = NBRC 107865 (Tjmoutinho/Lactobacillus), a genome-scale metabolic model of Lentilactobacillus parabuchneri DSM 5707 = NBRC 107865: 16 reactions and 12 genes.
The model file names no subsystems; reactions are grouped by the subsystem or pathway that their identifiers have in BiGG, VMH, KEGG or MetaCyc, so a group may be only a fragment of its pathway.

reaction | equation | compartment | EC | gene rule | PMID
D-Galactonate hydro-lyase | D-Galactonate → H2O + 2-Dehydro-3-deoxy-D-galactonate | cytosol | 4.2.1.6 | 1423784_._5_._peg_._2172 or 1423784_._5_._peg_._2172 | -
ATP:2-dehydro-3-deoxy-galactonokinase | ATP + 2-Dehydro-3-deoxy-D-galactonate ⇌ ADP + H+ + 2-Dehydro-3-deoxy-D-galactonate 6-phosphate | cytosol | 2.7.1.178, 2.7.1.58 | 1423784_._5_._peg_._2171 | -
UDPglucose 4-epimerase | UDP-glucose ⇌ UDP-galactose | cytosol | 5.1.3.2 | 1423784_._5_._peg_._1224 | -
UTP:alpha-D-galactose-1-phosphate uridylyltransferase | UTP + D-Galactose 1-phosphate ⇌ PPi + UDP-galactose | cytosol | 2.7.7.10 | 1423784_._5_._peg_._1225 or 1423784_._5_._peg_._246 | -
D-Galactose 6-phosphate ketol-isomerase | 6-Phospho-D-galactose ⇌ D-Tagatose 6-phosphate | cytosol | 5.3.1.26 | 1423784_._5_._peg_._1974 | -
UTP:D-Tagatose 6-phosphate 1-phosphotransferase | UTP + D-Tagatose 6-phosphate ⇌ UDP + H+ + D-Tagatose 1,6-biphosphate | cytosol | 2.7.1.11 | 1423784_._5_._peg_._700 or 1423784_._5_._peg_._732 | -
CTP:D-Tagatose 6-phosphate 1-phosphotransferase | CTP + D-Tagatose 6-phosphate ⇌ H+ + CDP + D-Tagatose 1,6-biphosphate | cytosol | 2.7.1.11 | 1423784_._5_._peg_._700 or 1423784_._5_._peg_._732 | -
ATP:D-tagatose-6-phosphate 1-phosphotransferase | ATP + D-Tagatose 6-phosphate ⇌ ADP + H+ + D-Tagatose 1,6-biphosphate | cytosol | 2.7.1.11, 2.7.1.144, 2.7.1.56 | (1423784_._5_._peg_._700 or 1423784_._5_._peg_._732) or 1423784_._5_._peg_._1223 | -
ITP:D-Tagatose 6-phosphate 1-phosphotransferase | ITP + D-Tagatose 6-phosphate ⇌ H+ + IDP + D-Tagatose 1,6-biphosphate | cytosol | 2.7.1.11 | 1423784_._5_._peg_._700 or 1423784_._5_._peg_._732 | -
D-tagatose 1,6-bisphosphate D-glyceraldehyde-3-phosphate-lyase (glycerone-phosphate-forming) | D-Tagatose 1,6-biphosphate ⇌ Glycerone-phosphate + Glyceraldehyde3-phosphate | cytosol | 4.1.2.40 | 1423784_._5_._peg_._733 | -
a-galactosidase (stachyose) | H2O + Stachyose → Galactose + Melitose | cytosol | 3.2.1.22 | 1423784_._5_._peg_._1691 | -
melibiose galactohydrolase | H2O + Melibiose ⇌ D-Glucose + Galactose | cytosol | 3.2.1.22 | 1423784_._5_._peg_._1691 | -
ATP:D-galactose 1-phosphotransferase | ATP + Galactose ⇌ ADP + H+ + D-Galactose 1-phosphate | cytosol | 2.7.1.6 | 1423784_._5_._peg_._1223 | -
Raffinose galactohydrolase | H2O + Melitose → Sucrose + Galactose | cytosol | 3.2.1.22 | 1423784_._5_._peg_._1691 | -
sucrose glucohydrolase | H2O + Sucrose → D-Glucose + D-Fructose | cytosol | 3.2.1.10, 3.2.1.20, 3.2.1.48 | 1423784_._5_._peg_._820 | -
rxn03838 | H2O + Manninotriose → Galactose + Melibiose | cytosol | 3.2.1.22 | 1423784_._5_._peg_._1691 | -

Genes: 1423784_._5_._peg_._700, 1423784_._5_._peg_._732, 1423784_._5_._peg_._1223, 1423784_._5_._peg_._2172, 1423784_._5_._peg_._1224, 1423784_._5_._peg_._2171, 1423784_._5_._peg_._733, 1423784_._5_._peg_._820, 1423784_._5_._peg_._1974, 1423784_._5_._peg_._1691, 1423784_._5_._peg_._1225, 1423784_._5_._peg_._246

Subsystem: Galactose metabolism